Path2Models BMID000000140578: Inositol phosphate metabolism
Organism: Mycobacterium sp. (strain Spyr1)
13 reactions and 12 genes.
The model assigns no subsystems; reactions are grouped by the KEGG pathway of their KEGG reaction, so a group may be only a fragment of its pathway. Arrows are two-way because the pipeline did not curate directions.

- glycerone phosphate <-> D-glyceraldehyde 3-phosphate in the intracellular. D-glyceraldehyde-3-phosphate aldose-ketose-isomerase (EC 5.3.1.1), encoded by Mspyr1_30500.
- beta-D-glucose 6-phosphate(2-) <-> 1D-myo-inositol 3-phosphate(2-) in the intracellular. 1D-myo-inositol-3-phosphate lyase (isomerizing) (EC 5.5.1.4), encoded by Mspyr1_53070.
- H2O + 1D-myo-inositol 3-phosphate(2-) <-> myo-inositol + phosphate in the intracellular. 1D-myo-Inositol 3-phosphate phosphohydrolase (EC 3.1.3.25), encoded by Mspyr1_29510 or Mspyr1_32820.
- H(+) + NADH(2-) + 2,4,6/3,5-pentahydroxycyclohexanone <-> myo-inositol + NAD(+) in the intracellular. myo-Inositol:NAD+ 2-oxidoreductase (EC 1.1.1.18), encoded by Mspyr1_20330 or Mspyr1_20480.
- H2O + 1D-myo-inositol 4-phosphate(2-) <-> myo-inositol + phosphate in the intracellular. 1D-myo-Inositol 4-phosphate phosphohydrolase (EC 3.1.3.25), encoded by Mspyr1_29510 or Mspyr1_32820.
- H2O + 1D-myo-inositol 1-phosphate(2-) <-> myo-inositol + phosphate in the intracellular. 1D-myo-Inositol 1-phosphate phosphohydrolase (EC 3.1.3.25), encoded by Mspyr1_29510 or Mspyr1_32820.
- CoA + 3-oxopropanoate + NAD(+) <-> NADH(2-) + CO(2) + acetyl-CoA(4-) in the intracellular. 3-Oxopropanoate:NAD+ oxidoreductase (decarboxylating, CoA-acetylating) (EC 1.2.1.-, 1.2.1.18, 1.2.1.27), encoded by Mspyr1_03990 or Mspyr1_44280.
- CO(2) + acetyl-CoA(4-) + NADPH <-> CoA + 3-oxopropanoate + NADP(+) in the intracellular. 3-Oxopropanoate:NADP+ oxidoreductase (decarboxylating, CoA-acetylating) (EC 1.2.1.-, 1.2.1.18), encoded by Mspyr1_03990 or Mspyr1_44280.
- H(+) + NADH(2-) + 2D-2,3,5/4,6-pentahydroxycyclohexanone <-> 1D-chiro-inositol + NAD(+) in the intracellular. D-chiro-inositol:NAD+ oxidoreductase (EC 1.1.1.18, 1.1.1.n6), encoded by Mspyr1_20330 or Mspyr1_20480.
- H(+) + 3D-3,5/4-trihydroxycyclohexane-1,2-dione + H2O <-> 2,4,6/3,5-pentahydroxycyclohexanone in the intracellular. 2,4,6/3,5-Pentahydroxycyclohexanone hydro-lyase (EC 4.2.1.44), encoded by Mspyr1_20470.
- H(+) + 3D-3,5/4-trihydroxycyclohexane-1,2-dione + H2O <-> H(+) + 5-deoxy-D-glucuronate in the intracellular. 3D-(3,5/4)-Trihydroxycyclohexane-1,2-dione acylhydrolase (decyclizing) (EC 3.7.1.-, 3.7.1.n2), encoded by Mspyr1_20340.
- 5-dehydro-2-deoxy-D-gluconate <-> 5-deoxy-D-glucuronate in the intracellular. 5-Deoxy-glucuranate isomerase (EC 5.3.1.-, 5.3.1.n1), encoded by Mspyr1_20350.
- H(+) + 6-phosphonato-5-dehydro-2-deoxy-D-gluconate(3-) + ADP <-> 5-dehydro-2-deoxy-D-gluconate + ATP in the intracellular. ATP:5-dehydro-2-deoxy-D-gluconate 6-phosphotransferase (EC 2.7.1.92), encoded by Mspyr1_20370.